A KEGG organism pathway
Organism: Acidithiobacillus sp. M4-SHS-6 (Prokaryotes > Bacteria > other Pseudomonadota > Acidithiobacillus)
Derived from the reference map by orthology, which does not show that the pathway is active here.
Only part of this genome's gene assignments is listed here.

## Interactions and regulation (reference wiring, genes placed by orthology)
- ptsP activates dhaM by phosphorylation.

## Genes
- ptsP (ACJU26_15030): phosphoenolpyruvate-protein phosphotransferase (PTS system enzyme I) [K08483; EC 2.7.3.9]
- dhaM (ACJU26_15545): multiphosphoryl transfer protein [K23993; EC 2.7.3.9, 2.7.1.202]

This pathway is Phosphotransferase system (PTS) - Acidithiobacillus sp. M4-SHS-6.
KEGG pathway acms02060
Class: Environmental Information Processing > Membrane transport

The phosphoenolpyruvate (PEP)-dependent phosphotransferase system (PTS) is a major mechanism used by bacteria for uptake of carbohydrates, particularly hexoses, hexitols, and disaccharides, where the source of energy is from PEP. The PTS consists of two general components, enzyme I (EI) and histidine phosphocarrier protein (HPr), and of membrane-bound sugar specific permeases (enzymes II). Each enzyme II (EII) complex consists of one or two hydrophobic integral membrane domains (domains C and D) and two hydrophilic domains (domains A and B). EII complexes may exist as distinct proteins or as a single multidomain protein. The PTS catalyzes the uptake of carbohydrates and their conversion into their respective phosphoesters during transport. There are four successive phosphoryl transfers in the PTS. Initial autophosphorylation of EI, using PEP as a substrate, is followed by transfer of the phosphoryl group from EI to HPr. EIIA catalyzes the self-phosphoryl transfer from HPr after which the phosphoryl group is transferred to histidine or cysteine residues of EIIB. The sugar is transported through the membrane-bound EIIC and is phosphorylated by the appropriate sugar-specific EIIB.
